De Novo Triacylglycerol Biosynthesis TG(14:0/18:0/20:3(5Z,8Z,11Z)) (SMP0085517, PW086536)

Organism: Caenorhabditis elegans
Category: Metabolic

Description
A triglyceride (TG, triacylglycerol, TAG, or triacylglyceride) is an ester derived from glycerol and three fatty acids. Triglycerides are the main constituents of body fat in humans and other animals, as well as vegetable fat (Wikipedia). De novo biosynthesis of triglycerides is also known as the phosphatidic acid pathway. All membrane-localized enzymes are coloured dark green in the image. First, dihydroxyacetone phosphate (or glycerone phosphate) from glycolysis is used by the cytoplasmic enzyme glycerol-3-phosphate dehydrogenase [NAD(+)] to synthesize sn-glycerol 3-phosphate. Second, the mitochondrial outer membrane enzyme glycerol-3-phosphate acyltransferase esterifies an acyl-group to the sn-1 position of sn-glycerol 3-phosphate to form 1-acyl-sn-glycerol 3-phosphate (lysophosphatidic acid or LPA). The next three steps are localized to the endoplasmic reticulum membrane. The enzyme 1-acyl-sn-glycerol-3-phosphate acyltransferase converts LPA into phosphatidic acid (1,2-diacyl-sn-glycerol 3-phosphate) by esterifying an acyl-group to the sn-2 position of the glycerol backbone. Next, phosphatidate phosphatase catalyzes the conversion of phosphatidic acid into diacylglycerol. Last, the enzyme diacylglycerol O-acyltransferase synthesizes triacylglycerol from diacylglycerol and a fatty acyl-CoA.

Reactions
1. NADH + Dihydroxyacetone phosphate + Hydrogen Ion => NAD + Glycerol 3-phosphate; enzyme: Glycerol-3-phosphate dehydrogenase [NAD(+)], cytoplasmic (gpdh-2)
2. Tetradecanoyl-CoA + Glycerol 3-phosphate => Coenzyme A + LPA(14:0/0:0); enzyme: Probable glycerol-3-phosphate acyltransferase, mitochondrial (acl-6)
3. Transport: LPA(14:0/0:0) [Mitochondrial Outer Membrane] => LPA(14:0/0:0) [Endoplasmic Reticulum Membrane]
4. Stearoyl-CoA + LPA(14:0/0:0) => Coenzyme A + PA(14:0/18:0); enzyme: Putative 1-acyl-sn-glycerol-3-phosphate acyltransferase acl-1 (acl-1)
5. Water + PA(14:0/18:0) => DG(14:0/18:0/0:0) + Phosphate; enzyme: LiPIN (Mammalian lipodystrophy associated) homolog (lpin-1)
6. DG(14:0/18:0/0:0) + Meadoyl-CoA => Coenzyme A + TG(14:0/18:0/20:3(5Z,8Z,11Z)); enzyme: O-acyltransferase (mboa-2)

Linked pathways
Glycolysis via Dihydroxyacetone phosphate

Proteins
Probable glycerol-3-phosphate dehydrogenase 2 (gpdh-2, P34517); O-acyltransferase (mboa-2, Q9NCE1); LiPIN (Mammalian lipodystrophy associated) homolog (lpin-1, Q9XXT5); Putative 1-acyl-sn-glycerol-3-phosphate acyltransferase acl-1 (acl-1, Q93841); Probable glycerol-3-phosphate acyltransferase, mitochondrial (acl-6, Q22949)

Metabolites
Coenzyme A; DG(14:0/18:0/0:0); Dihydroxyacetone phosphate; Glycerol 3-phosphate; Hydrogen Ion; LPA(14:0/0:0); Meadoyl-CoA; NAD; NADH; PA(14:0/18:0); Phosphate; Stearoyl-CoA; TG(14:0/18:0/20:3(5Z,8Z,11Z)); Tetradecanoyl-CoA; Water